One subsystem of Eubacterium_eligens (ChildrenGutMicrobialGEMs), a genome-scale metabolic model of Lachnospira eligens: 6 reactions.

1. ATP:D-fructose-1-phosphate 6-phosphotransferase, EC 2.7.1.56
   ATP + D-fructose-1-phosphate <-> ADP + D-fructose-1,6-bisphosphate  (cyrosol)

2. GTP:alpha-D-mannose-1-phosphate guanylyltransferase, EC 2.7.7.13
   GTP + D-Mannose1-phosphate <-> PPi + GDP-mannose  (cyrosol)

3. D-Fructose 1-phosphate D-glyceraldehyde-3-phosphate-lyase, EC 4.1.2.13
   D-fructose-1-phosphate <-> Glycerone-phosphate + D-Glyceraldehyde  (cyrosol)

4. L-Rhamnulose-1-phosphate lactaldehyde-lyase, EC 4.1.2.19
   L-Rhamnulose 1-phosphate <-> Glycerone-phosphate + L-Lactaldehyde  (cyrosol)

5. L-Rhamnose ketol-isomerase, EC 5.3.1.14
   L-Rhamnose <-> L-Rhamnulose  (cyrosol)

6. ATP:L-rhamnulose 1-phosphotransferase, EC 2.7.1.5
   ATP + L-Rhamnulose <-> ADP + L-Rhamnulose 1-phosphate  (cyrosol)

Subsystem: Fructose and mannose metabolism